Cardiolipin Biosynthesis CL(a-13:0/i-13:0/i-15:0/i-21:0)[rac] (SMP0556756)

Organism: Bos taurus
Category: Metabolite Pathway / Metabolic
Propagated by homology from SMP0379654

Description
Cardiolipin (CL) is an important component of the inner mitochondrial membrane where it constitutes about 20% of the total lipid composition. It is essential for the optimal function of numerous enzymes that are involved in mitochondrial energy metabolism (Wikipedia). Cardiolipin biosynthesis occurs mainly in the mitochondria, but there also exists an alternative synthesis route for CDP-diacylglycerol that takes place in the endoplasmic reticulum. This second route may supplement this pathway. All membrane-localized enzymes are coloured dark green in the image. First, dihydroxyacetone phosphate (or glycerone phosphate) from glycolysis is used by the cytosolic enzyme glycerol-3-phosphate dehydrogenase [NAD(+)] to synthesize sn-glycerol 3-phosphate. Second, the mitochondrial outer membrane enzyme glycerol-3-phosphate acyltransferase esterifies an acyl-group to the sn-1 position of sn-glycerol 3-phosphate to form 1-acyl-sn-glycerol 3-phosphate (lysophosphatidic acid or LPA). Third, the enzyme 1-acyl-sn-glycerol-3-phosphate acyltransferase converts LPA into phosphatidic acid (PA or 1,2-diacyl-sn-glycerol 3-phosphate) by esterifying an acyl-group to the sn-2 position of the glycerol backbone. PA is then transferred to the inner mitochondrial membrane to continue cardiolipin synthesis. Fourth, magnesium-dependent phosphatidate cytidylyltransferase catalyzes the conversion of PA into CDP-diacylglycerol. Fifth, CDP-diacylglycerol--glycerol-3-phosphate 3-phosphatidyltransferase synthesizes phosphatidylglycerophosphate (PGP). Sixth, phosphatidylglycerophosphatase and protein-tyrosine phosphatase dephosphorylates PGP to form phosphatidylglycerol (PG). Last, cardiolipin synthase catalyzes the synthesis of cardiolipin by transferring a phosphatidyl group from a second CDP-diacylglycerol to PG. It requires a divalent metal cation cofactor.

Reactions among these elements
1. Dihydroxyacetone phosphate + NADH => Glycerol 3-phosphate + NAD; enzyme: Glycerol-3-phosphate dehydrogenase [NAD(+)], cytoplasmic (GPD1)
2. Anteisotridecanoyl-CoA + Glycerol 3-phosphate => Coenzyme A + LysoPA(a-13:0/0:0); enzyme: Glycerol-3-phosphate acyltransferase
3. LysoPA(a-13:0/0:0) + Isotridecanoyl-CoA => PA(a-13:0/i-13:0) + Coenzyme A; enzyme: 1-Acyl-sn-glycerol-3-phosphate acyltransferase epsilon
4. Cytidine triphosphate + PA(a-13:0/i-13:0) => Pyrophosphate + CDP-DG(a-13:0/i-13:0); enzyme: Phosphatidate cytidylyltransferase 2
5. CDP-DG(a-13:0/i-13:0) + Glycerol 3-phosphate => PGP(a-13:0/i-13:0) + Cytidine monophosphate; enzyme: CDP-diacylglycerol--glycerol-3-phosphate 3-phosphatidyltransferase, mitochondrial

Proteins
Glycerol-3-phosphate dehydrogenase [NAD(+)], cytoplasmic (GPD1, Q5EA88); Glycerol-3-phosphate dehydrogenase [NAD(+)], cytoplasmic (GPD1, Q2HJE6); Phosphatidate cytidylyltransferase 2 (CDS2, A0JNC1); CDP-diacylglycerol--glycerol-3-phosphate 3-phosphatidyltransferase, mitochondrial (PGS1, Q2KJ28); Glycerol-3-phosphate acyltransferase; 1-Acyl-sn-glycerol-3-phosphate acyltransferase epsilon; Phosphatidylglycerophosphatase and protein-tyrosine phosphatase 1; Cardiolipin synthase

Genes in the diagram
GPAM, AGPAT4, PTPMT1, CRLS1

Metabolites
Anteisotridecanoyl-CoA; CDP-DG(a-13:0/i-13:0); CDP-DG(i-15:0/i-21:0); Coenzyme A; Cytidine monophosphate; Cytidine triphosphate; Dihydroxyacetone phosphate; Glycerol 3-phosphate; Hydrogen Ion; Isotridecanoyl-CoA; LysoPA(a-13:0/0:0); NAD; NADH; PA(a-13:0/i-13:0); PG(16:0/16:0); PGP(a-13:0/i-13:0); Phosphate; Pyrophosphate; Water

References
PMID 16305752, PMID 16276094, PMID 19393038